Fructose and mannose metabolism - Listeria monocytogenes EGD (serotype 1/2a)
KEGG pathway lmod00051
Organism: Listeria monocytogenes EGD (serotype 1/2a) (Prokaryotes > Bacteria > Bacilli > Listeria)
The steps and any description are KEGG's general ones. This genome's genes are matched to them by orthology.
Class: Metabolism > Carbohydrate metabolism

## GDP-Man biosynthesis, Fru-6P => GDP-Man (module M01000, partly present)
(1) D-Fructose 6-phosphate <=> D-Mannose 6-phosphate. D-Mannose 6-phosphate <=> D-Fructose 6-phosphate (R00772, EC 5.3.1.8). Catalysed by mannose-6-phosphate isomerase: LMON_2184.
(2) D-Mannose 6-phosphate <=> D-Mannose 1-phosphate (R01818, EC 5.4.2.8). Catalysed by phosphomannomutase: LMON_0868.
(3) D-Mannose 1-phosphate => GDP-mannose. Reaction R00885. No gene is listed for this step.

## Further reactions
D-Fructose => D-Fructose 6-phosphate. ATP + D-Fructose <=> ADP + D-Fructose 6-phosphate (R00760, EC 2.7.1.4). Catalysed by fructokinase: LMON_0817.
D-Fructose 6-phosphate => D-Fructose 1,6-bisphosphate. ATP + D-Fructose 6-phosphate <=> ADP + D-Fructose 1,6-bisphosphate (R00756, EC 2.7.1.11). Catalysed by 6-phosphofructokinase 1: pfkA (LMON_1637).
D-Fructose 1,6-bisphosphate => D-Fructose 6-phosphate. D-Fructose 1,6-bisphosphate + H2O <=> D-Fructose 6-phosphate + Orthophosphate (R00762, EC 3.1.3.11). Catalysed by fructose-1,6-bisphosphatase III: fbp (LMON_0832).
D-Glyceraldehyde 3-phosphate <=> Glycerone phosphate (R01015, EC 5.3.1.1). Catalysed by triosephosphate isomerase (TIM): LMON_0353, tpiA (LMON_2468).
D-Fructose 1-phosphate => D-Fructose 1,6-bisphosphate. ATP + D-Fructose 1-phosphate <=> ADP + D-Fructose 1,6-bisphosphate (R13203, EC 2.7.1.56). Catalysed by 1-phosphofructokinase: LMON_2166, fruB (LMON_2348).
D-Fructose => D-Fructose 1-phosphate. Protein N(pi)-phospho-L-histidine + D-Fructose <=> Protein histidine + D-Fructose 1-phosphate (R03232, EC 2.7.1.202). Catalysed by fructose PTS system EIIA component: LMON_0364, LMON_0407, LMON_0434, LMON_0632, LMON_2211; fructose PTS system EIIB component: LMON_0408, LMON_0435, LMON_2210; fructose PTS system EIIBC or EIIC component: LMON_0365, LMON_0409, LMON_0436, LMON_2209, fruA (LMON_2347), LMON_2755.
D-Mannose => D-Mannose 6-phosphate. Protein N(pi)-phospho-L-histidine + D-Mannose <=> Protein histidine + D-Mannose 6-phosphate (R02630, EC 2.7.1.191). Catalysed by mannose PTS system EIIA component: LMON_0022, LMON_0788, LMON_2068; mannose PTS system EIIAB component: LMON_0095; mannose PTS system EIIC component: LMON_0024, LMON_0096, LMON_0786; mannose PTS system EIID component: LMON_0025, LMON_0097, LMON_0785.
L-Rhamnose <=> L-Rhamnulose (R02437, EC 5.3.1.14). Catalysed by L-rhamnose isomerase: LMON_2866.
L-Rhamnulose => L-Rhamnulose 1-phosphate. ATP + L-Rhamnulose <=> ADP + L-Rhamnulose 1-phosphate (R03014, EC 2.7.1.5). Catalysed by rhamnulokinase: LMON_2867.
L-Rhamnulose 1-phosphate => (S)-Lactaldehyde + Glycerone phosphate. L-Rhamnulose 1-phosphate <=> Glycerone phosphate + (S)-Lactaldehyde (R02263, EC 4.1.2.19). Catalysed by rhamnulose-1-phosphate aldolase: LMON_2865.
D-Sorbitol => Sorbitol 6-phosphate. Protein N(pi)-phospho-L-histidine + D-Sorbitol <=> Protein histidine + Sorbitol 6-phosphate (R05820, EC 2.7.1.198). Catalysed by glucitol/sorbitol PTS system EIIA component: LMON_0542; glucitol/sorbitol PTS system EIIB component: LMON_0543; glucitol/sorbitol PTS system EIIC component: LMON_0544.
L-Fuculose 1-phosphate => (S)-Lactaldehyde + Glycerone phosphate. L-Fuculose 1-phosphate <=> Glycerone phosphate + (S)-Lactaldehyde (R02262, EC 4.1.2.17). Catalysed by L-fuculose-phosphate aldolase: LMON_2165.
D-Allose 6-phosphate <=> D-Allulose 6-phosphate (R09030, EC 5.3.1.6). Catalysed by ribose 5-phosphate isomerase B: LMON_0352, LMON_0498, LMON_0741.
Mannitol => D-Mannitol 1-phosphate. Protein N(pi)-phospho-L-histidine + Mannitol <=> Protein histidine + D-Mannitol 1-phosphate (R02704, EC 2.7.1.197). Catalysed by mannitol PTS system EIIA component: LMON_2817; mannitol PTS system EIICBA or EIICB component: LMON_2819.
